AGORA2 Veillonella atypica ACS 049 V Sch6: CoA synthesis
Organism: Veillonella atypica ACS 049 V Sch6
11 reactions and 9 genes.

1. 2 dehydropantoate formaldehyde lyase 3 methyl 2 oxobutanoate forming
   2-Dehydropantoate <=> 3-methyl-2-oxobutanoate + formaldehyde  (cytosol)
   Genes: g.3463.peg.854

2. acyl-carrier protein synthase, EC 2.7.8.7
   apoprotein + Coenzyme A => acyl carrier protein + proton + adenosine 3,5-bismonophosphate(4-)  (cytosol)
   Genes: g.3463.peg.361

3. 2 dehydropantoate 2 reductase, EC 1.1.1.169
   2-Dehydropantoate + proton + Nicotinamide adenine dinucleotide phosphate - reduced <=> Nicotinamide adenine dinucleotide phosphate + (R)-Pantoate  (cytosol)
   Genes: g.3463.peg.535

4. pantothenate synthase, EC 6.3.2.1
   beta-alanine + ATP + (R)-Pantoate => AMP + proton + (R)-Pantothenate + Diphosphate  (cytosol)
   Genes: 866776.4.1627.peg

5. Pantothenate Kinase, EC 2.7.1.33
   ATP + (R)-Pantothenate => D-4-Phosphopantothenate + ADP + proton  (cytosol)
   Genes: 866776.4.652_9.peg

6. Phosphopantothenate-Cysteine Ligase, EC 6.3.2.-, 6.3.2.5
   D-4-Phosphopantothenate + ATP + L-cysteine => N-((R)-4-Phosphopantothenoyl)-L-cysteine + AMP + proton + Diphosphate  (cytosol)
   Genes: 866776.4.peg.1715

7. Phosphopantothenoylcysteine Decarboxylase, EC 4.1.1.36
   N-((R)-4-Phosphopantothenoyl)-L-cysteine + proton => Carbon dioxide + Pantetheine 4-phosphate  (cytosol)
   Genes: 866776.4.1715.peg

8. Phosphopantetheine Adenylyltransferase (Ec 2.7.7.3)
   ATP + proton + Pantetheine 4-phosphate => Dephospho-CoA + Diphosphate  (cytosol)
   Genes: 866776.4.1722_15.peg

9. Dephospho Coenzyme A Kinase, EC 2.7.1.24
   ATP + Dephospho-CoA => ADP + Coenzyme A + proton  (cytosol)
   Genes: 866776.4.1779_12.peg

10. ATP:Pantothenate 4-Phosphotransferase, EC 2.7.1.33
   ATP + pantetheine <=> ADP + proton + Pantetheine 4-phosphate  (cytosol)
   Genes: 866776.4.652_9.peg

11. (R)-4-Phosphopantothenate:L-Cysteine Ligase Ec:6.3.2.5
   D-4-Phosphopantothenate + CTP + L-cysteine => N-((R)-4-Phosphopantothenoyl)-L-cysteine + CMP + proton + Diphosphate  (cytosol)
   Genes: 866776.4.1715.peg

Genes: g.3463.peg.854, g.3463.peg.361, 866776.4.1779_12.peg, g.3463.peg.535, 866776.4.1627.peg, 866776.4.652_9.peg, 866776.4.1715.peg, 866776.4.peg.1715, 866776.4.1722_15.peg